Nucleotide Metabolism in an organism or community that the file does not name
Subsystem of SRR9206395.asm1 (Gibbons-Lab/2021_microbiome_course_data), a genome-scale metabolic model of an organism or community that the file does not name. It holds 39 reactions and 16 genes.
The model file names no subsystems; reactions are grouped by the subsystem or pathway that their identifiers have in BiGG, VMH, KEGG or MetaCyc, so a group may be only a fragment of its pathway.

1. Adenylate kinase (Inorganic triphosphate), EC 2.7.4.3
   AMP + Inorganic triphosphate ⇌ ADP + Diphosphate  (cytosol)
   Genes: k141_33_152

2. Adenylate kinase (Inorganic triphosphate)
   AMP + Inorganic triphosphate ⇌ ADP + Diphosphate  (cytosol)
   Genes: k141_33_152

3. NCAIR synthetase and NCAIR mutase
   5-amino-1-(5-phospho-D-ribosyl)imidazole + ATP + Bicarbonate → 5-amino-1-(5-phospho-D-ribosyl)imidazole-4-carboxylate + ADP + H+ + Phosphate  (cytosol)
   Genes: k141_4_30

4. Aspartate carbamoyltransferase
   L-Aspartate + Carbamoyl phosphate → N-Carbamoyl-L-aspartate + H+ + Phosphate  (cytosol)
   Genes: k141_39_364

5. ATP pyridoxal 5'-phosphotransferase
   ATP + Pyridoxamine → ADP + Pyridoxamine 5'-phosphate + H+  (cytosol)
   Genes: k141_39_409

6. DTTP cytidine 5'-phosphotransferase
   Cytidine + DTTP ⇌ CMP + DTDP + H+  (cytosol)
   Genes: k141_34_240

7. CMP deaminase, EC 3.5.4.12
   CMP + H2O + H+ → Ammonium + UMP  (cytosol)
   Genes: k141_33_12 or k141_53_96

8. CTP synthase  NH3, EC 6.3.4.2
   ATP + Ammonium + UTP → ADP + CTP + 2 H+ + Phosphate  (cytosol)
   Genes: k141_24_21

9. Cytidine kinase (ATP)
   ATP + Cytidine → ADP + CMP + H+  (cytosol)
   Genes: k141_34_240

10. Cytidine kinase (GTP)
   Cytidine + GTP → CMP + GDP + H+  (cytosol)
   Genes: k141_34_240

11. Cytidylate kinase (dCMP,dGTP)
   Cytidine + DGTP ⇌ CMP + DGDP + H+  (cytosol)
   Genes: k141_34_240

12. DATP cytidine 5'-phosphotransferase
   Cytidine + DATP → CMP + DADP + H+  (cytosol)
   Genes: k141_34_240

13. DATP uridine 5'-phosphotransferase
   DATP + Uridine → DADP + UMP + H+  (cytosol)
   Genes: k141_34_240

14. DCTP cytidine 5'-phosphotransferase
   Cytidine + DCTP → CMP + DCDP + H+  (cytosol)
   Genes: k141_34_240

15. DGTP uridine 5'-phosphotransferase
   DGTP + Uridine → DGDP + UMP + H+  (cytosol)
   Genes: k141_34_240

16. Dihydoorotic acid dehydrogenase NAD
   (S)-Dihydroorotate + Nicotinamide adenine dinucleotide → H+ + Nicotinamide adenine dinucleotide - reduced + Orotate  (cytosol)
   Genes: k141_19_121 and k141_19_122

17. DTTP uridine 5'-phosphotransferase
   DTTP + Uridine → DTDP + UMP + H+  (cytosol)
   Genes: k141_34_240

18. DUTP cytidine 5'-phosphotransferase
   Cytidine + DUTP → CMP + DUDP + H+  (cytosol)
   Genes: k141_34_240

19. DUTP uridine 5'-phosphotransferase
   DUTP + Uridine → DUDP + UMP + H+  (cytosol)
   Genes: k141_34_240

20. Glutamyl-tRNA synthetase
   ATP + L-Glutamate + TRNA (Glu) → AMP + L-Glutamyl-tRNA(Glu) + Diphosphate  (cytosol)
   Genes: k141_45_131

21. 5-Methylcytosine aminohydrolase, EC 3.5.4.1
   5-Methylcytosine + H2O + H+ → Ammonium + Thymine  (cytosol)
   Genes: k141_25_129

22. Purine-nucleoside phosphorylase (Adenosine)
   Adenosine + Phosphate ⇌ Adenine + Alpha-D-Ribose 1-phosphate  (cytosol)
   Genes: k141_33_184

23. Purine-nucleoside phosphorylase (Deoxyadenosine)
   Deoxyadenosine + Phosphate ⇌ 2-Deoxy-D-ribose 1-phosphate + Adenine  (cytosol)
   Genes: k141_33_184

24. Deoxyuridine phosphorylase
   Deoxyuridine + Phosphate ⇌ 2-Deoxy-D-ribose 1-phosphate + Uracil  (cytosol)
   Genes: k141_33_184

25. Purine-nucleoside phosphorylase (Deoxyguanosine)
   Deoxyguanosine + Phosphate ⇌ 2-Deoxy-D-ribose 1-phosphate + Guanine  (cytosol)
   Genes: k141_33_184

26. Purine-nucleoside phosphorylase (Deoxyinosine)
   Deoxyinosine + Phosphate ⇌ 2-Deoxy-D-ribose 1-phosphate + Hypoxanthine  (cytosol)
   Genes: k141_33_184

27. Purine-nucleoside phosphorylase (Inosine)
   Inosine + Phosphate ⇌ Hypoxanthine + Alpha-D-Ribose 1-phosphate  (cytosol)
   Genes: k141_33_184

28. Purine-nucleoside phosphorylase (Xanthosine)
   Phosphate + Xanthosine ⇌ Alpha-D-Ribose 1-phosphate + Xanthine  (cytosol)
   Genes: k141_33_184

29. Purine-nucleoside phosphorylase (Guanosine)
   Guanosine + Phosphate → Guanine + Alpha-D-Ribose 1-phosphate  (cytosol)
   Genes: k141_33_184

30. Thymidine kinase (ATP:thymidine)
   ATP + Thymidine → ADP + DTMP + H+  (cytosol)
   Genes: k141_25_180

31. UTP cytidine 5'-phosphotransferase
   Cytidine + UTP → CMP + UDP + H+  (cytosol)
   Genes: k141_34_240

32. DCTP uridine 5'-phosphotransferase
   DCTP + Uridine → DCDP + UMP + H+  (cytosol)
   Genes: k141_34_240

33. UTP uridine 5'-phosphotransferase
   Uridine + UTP → UDP + UMP + H+  (cytosol)
   Genes: k141_34_240

34. Uridine kinase (ATP:Uridine)
   ATP + Uridine → ADP + UMP + H+  (cytosol)
   Genes: k141_34_240

35. Uridine kinase (GTP:Uridine)
   GTP + Uridine → GDP + UMP + H+  (cytosol)
   Genes: k141_34_240

36. Uridine kinase (ITP:Uridine)
   ITP + Uridine → IDP + UMP + H+  (cytosol)
   Genes: k141_34_240

37. ITP cytidine 5'-phosphotransferase
   Cytidine + ITP → CMP + IDP + H+  (cytosol)
   Genes: k141_40_138

38. Deoxyuridine kinase (ATP:Deoxyuridine)
   ATP + Deoxyuridine → ADP + DUMP + H+  (cytosol)
   Genes: k141_25_180

39. 5'-nucleotidase (dUMP)
   DUMP + H2O → Deoxyuridine + Phosphate  (cytosol)
   Genes: k141_25_180 or k141_25_248

Genes: k141_33_152, k141_4_30, k141_39_364, k141_39_409, k141_34_240, k141_33_12, k141_53_96, k141_24_21, k141_19_121, k141_19_122, k141_25_180, k141_33_184, k141_45_131, k141_25_129, k141_25_248, k141_40_138